EMBL GEMs Citrobacter freundii CFNIH1: Murein Recycling
Organism: Citrobacter freundii CFNIH1
35 reactions and 34 genes.
The model file names no subsystems; reactions are grouped by the subsystem or pathway that their identifiers have in BiGG, VMH, KEGG or MetaCyc, so a group may be only a fragment of its pathway.

reaction | equation | compartment | EC | gene rule | PMID
D-alanine-D-alanine dipeptidase | D-Alanyl-D-alanine + H2O => 2 D-Alanine | cytosol | 3.4.13.22 | WP_038640600.1 | -
Murein D,D-endopeptidase (murein3px4p) (periplasm) | H2O + Two disacharide linked murein units, tripeptide crosslinked tetrapeptide (A2pm->D-ala) (middle of chain) => Two linked disacharide tetrapeptide and tripeptide murein units (uncrosslinked, middle of chain) | periplasm | - | WP_038634235.1 or WP_038641951.1 or WP_038642368.1 | -
Murein lytic transglycosylase (murein4p3p) (periplasm) | Two linked disacharide tetrapeptide and tripeptide murein units (uncrosslinked, middle of chain) => N-Acetyl-D-glucosamine(anhydrous)N-Acetylmuramyl-tripeptide + N-Acetyl-D-glucosamine(anhydrous)N-Acetylmuramyl-tetrapeptide | periplasm | - | WP_016153365.1 or WP_038633043.1 or WP_038633283.1 or WP_038633632.1 or WP_038637023.1 or WP_038637483.1 or WP_038642686.1 | -
N-Acetyl-D-glucosamine(anhydrous)N-Acetylmuramyl-tripeptide amidase (periplasm) | N-Acetyl-D-glucosamine(anhydrous)N-Acetylmuramyl-tripeptide + H2O => L-alanine-D-glutamate-meso-2,6-diaminoheptanedioate + N-Acetyl-D-glucosamine(anhydrous)N-Acetylmuramic acid | periplasm | - | WP_038633286.1 or WP_038636515.1 or WP_038642512.1 | -
Tripeptide (LalaDgluMdap) transport via ABC system (periplasm) | ATP [cytosol] + H2O [cytosol] + L-alanine-D-glutamate-meso-2,6-diaminoheptanedioate [periplasm] => L-alanine-D-glutamate-meso-2,6-diaminoheptanedioate [cytosol] + ADP [cytosol] + H+ [cytosol] + Phosphate [cytosol] | several | - | oppB [WP_003020708_1] and WP_006684288.1 and WP_008784950.1 and WP_038640874.1 and WP_038641097.1 | -
L-alanyl-gamma-D-glutamyl-meso-diaminopimelate hydrolase | L-alanine-D-glutamate-meso-2,6-diaminoheptanedioate + H2O => Meso-2,6-Diaminoheptanedioate + L-alanine-D-glutamate | cytosol | - | WP_038640876.1 | -
L-alanyl-gamma-glutamate epimerase | L-alanine-D-glutamate <=> L-alanine-L-glutamate | cytosol | 5.1.1.20 | WP_038640881.1 | -
L-alanyl-gamma-L-glutamate peptidase | L-alanine-L-glutamate + H2O => L-Alanine + L-Glutamate | cytosol | 3.4.13.18 | WP_038637682.1 | -
UDP-N-acetylmuramate:L-alanyl-gamma-D-glutamyl-meso-diaminopimelate ligase | L-alanine-D-glutamate-meso-2,6-diaminoheptanedioate + ATP + UDP-N-acetylmuramate => ADP + H+ + Phosphate + UDP-N-acetylmuramoyl-L-alanyl-D-gamma-glutamyl-meso-2,6-diaminopimelate | cytosol | - | WP_038636634.1 | -
GlcNAc-anhMurNAc transport in via proton symport (periplasm) | N-Acetyl-D-glucosamine(anhydrous)N-Acetylmuramic acid [periplasm] + H+ [periplasm] => N-Acetyl-D-glucosamine(anhydrous)N-Acetylmuramic acid [cytosol] + H+ [cytosol] | several | - | WP_038638261.1 | -
N-Acetyl-D-glucosamine(anhydrous)N-Acetylmuramyl beta -1,4-N-acetylglucosaminidase | N-Acetyl-D-glucosamine(anhydrous)N-Acetylmuramic acid + H2O => N-Acetyl-D-glucosamine + 1,6-anhydrous-N-Acetylmuramate | cytosol | - | WP_038639824.1 | -
N-acetylglucosamine kinase | N-Acetyl-D-glucosamine + ATP => N-Acetyl-D-glucosamine 6-phosphate + ADP + H+ | cytosol | 2.7.1.59 | WP_038639855.1 | -
1,6-anhydrous-N-Acetylmuramate kinase | 1,6-anhydrous-N-Acetylmuramate + ATP + H2O => N-acetylmuramate 6-phosphate + ADP + H+ | cytosol | - | WP_038640391.1 | -
GlcNAc-anhMurNAc tripeptide transport in via proton symport (periplasm) | N-Acetyl-D-glucosamine(anhydrous)N-Acetylmuramyl-tripeptide [periplasm] + H+ [periplasm] => N-Acetyl-D-glucosamine(anhydrous)N-Acetylmuramyl-tripeptide [cytosol] + H+ [cytosol] | several | - | WP_038638261.1 | -
N-Acetyl-D-glucosamine(anhydrous)N-Acetylmuramyl-tripeptide amidase | N-Acetyl-D-glucosamine(anhydrous)N-Acetylmuramyl-tripeptide + H2O => L-alanine-D-glutamate-meso-2,6-diaminoheptanedioate + N-Acetyl-D-glucosamine(anhydrous)N-Acetylmuramic acid | cytosol | - | WP_038637254.1 | -
N-Acetyl-D-glucosamine(anhydrous)N-Acetylmuramyl-tripeptide beta -1,4-N-acetylglucosaminidase | N-Acetyl-D-glucosamine(anhydrous)N-Acetylmuramyl-tripeptide + H2O => N-Acetyl-D-glucosamine + 1,6-anhydrous-N-Acetylmuramyl-tripeptide | cytosol | - | WP_038639824.1 | -
Anhydrous-N-Acetylmuramyl-tripeptide amidase | 1,6-anhydrous-N-Acetylmuramyl-tripeptide + H2O => L-alanine-D-glutamate-meso-2,6-diaminoheptanedioate + 1,6-anhydrous-N-Acetylmuramate | cytosol | - | WP_038637254.1 | -
N-Acetyl-D-glucosamine(anhydrous)N-Acetylmuramyl-tetrapeptide amidase (periplasm) | N-Acetyl-D-glucosamine(anhydrous)N-Acetylmuramyl-tetrapeptide + H2O => L-alanine-D-glutamate-meso-2,6-diaminoheptanedioate-D-alanine + N-Acetyl-D-glucosamine(anhydrous)N-Acetylmuramic acid | periplasm | - | WP_038633286.1 or WP_038636515.1 or WP_038642512.1 | -
Tetrapeptide (LalaDgluMdapDala) transport via ABC system (periplasm) | ATP [cytosol] + H2O [cytosol] + L-alanine-D-glutamate-meso-2,6-diaminoheptanedioate-D-alanine [periplasm] => L-alanine-D-glutamate-meso-2,6-diaminoheptanedioate-D-alanine [cytosol] + ADP [cytosol] + H+ [cytosol] + Phosphate [cytosol] | several | - | oppB [WP_003020708_1] and WP_006684288.1 and WP_008784950.1 and WP_038641097.1 and WP_038641102.1 | -
Tetrapeptide L,D-carboxypeptidase | L-alanine-D-glutamate-meso-2,6-diaminoheptanedioate-D-alanine + H2O => L-alanine-D-glutamate-meso-2,6-diaminoheptanedioate + D-Alanine | cytosol | - | WP_038641219.1 | -
UDP-N-acetylmuramate:L-alanyl-gamma-D-glutamyl-meso-diaminopimelate-D-alanine ligase | L-alanine-D-glutamate-meso-2,6-diaminoheptanedioate-D-alanine + ATP + UDP-N-acetylmuramate => ADP + H+ + Phosphate + UDP-N-acetylmuramoyl-L-alanyl-D-gamma-glutamyl-meso-2,6-diaminopimelate-D-alanine | cytosol | - | WP_038636634.1 | -
UDP-N-acetylmuramoyl-L-alanyl-D-gamma-glutamyl-meso-2,6-diaminopimelate-D-alanine L,D-carboxypeptidase | H2O + UDP-N-acetylmuramoyl-L-alanyl-D-gamma-glutamyl-meso-2,6-diaminopimelate-D-alanine => D-Alanine + UDP-N-acetylmuramoyl-L-alanyl-D-gamma-glutamyl-meso-2,6-diaminopimelate | cytosol | - | WP_038641219.1 | -
GlcNAc-anhMurNAc tetrapeptide transport in via proton symport (periplasm) | N-Acetyl-D-glucosamine(anhydrous)N-Acetylmuramyl-tetrapeptide [periplasm] + H+ [periplasm] => N-Acetyl-D-glucosamine(anhydrous)N-Acetylmuramyl-tetrapeptide [cytosol] + H+ [cytosol] | several | - | WP_038638261.1 | -
N-Acetyl-D-glucosamine(anhydrous)N-Acetylmuramyl-tetrapeptide amidase | N-Acetyl-D-glucosamine(anhydrous)N-Acetylmuramyl-tetrapeptide + H2O => L-alanine-D-glutamate-meso-2,6-diaminoheptanedioate-D-alanine + N-Acetyl-D-glucosamine(anhydrous)N-Acetylmuramic acid | cytosol | - | WP_038637254.1 | -
N-Acetyl-D-glucosamine(anhydrous)N-Acetylmuramyl-tetrapeptide L,D-carboxypeptidase | N-Acetyl-D-glucosamine(anhydrous)N-Acetylmuramyl-tetrapeptide + H2O => D-Alanine + N-Acetyl-D-glucosamine(anhydrous)N-Acetylmuramyl-tripeptide | cytosol | - | WP_038641219.1 | -
N-Acetyl-D-glucosamine(anhydrous)N-Acetylmuramyl-tetrapeptide beta -1,4-N-acetylglucosaminidase | N-Acetyl-D-glucosamine(anhydrous)N-Acetylmuramyl-tetrapeptide + H2O => N-Acetyl-D-glucosamine + 1,6-anhydrous-N-Acetylmuramyl-tetrapeptide | cytosol | - | WP_038639824.1 | -
Anhydrous-N-Acetylmuramyl-tetrapeptide amidase | 1,6-anhydrous-N-Acetylmuramyl-tetrapeptide + H2O => L-alanine-D-glutamate-meso-2,6-diaminoheptanedioate-D-alanine + 1,6-anhydrous-N-Acetylmuramate | cytosol | - | WP_038637254.1 | -
Anhydrous-N-Acetylmuramyl-tetrapeptide L,D-carboxypeptidase | 1,6-anhydrous-N-Acetylmuramyl-tetrapeptide + H2O => D-Alanine + 1,6-anhydrous-N-Acetylmuramyl-tripeptide | cytosol | - | WP_038641219.1 | -
Murein D,D-endopeptidase (murein5px4p) (periplasm) | H2O + Two disacharide linked murein units, pentapeptide crosslinked tetrapeptide (A2pm->D-ala) (middle of chain) => Two linked disacharide pentapeptide and tetrapeptide murein units (uncrosslinked, middle of chain) | periplasm | - | WP_038634235.1 or WP_038641951.1 or WP_038642368.1 | -
Murein D,D-endopeptidase (murein4px4px4p) (periplasm) | H2O + Three disacharide linked murein units (tetrapeptide crosslinked tetrapeptide (A2pm->D-ala) & tetrapeptide corsslinked tetrapeptide (A2pm->D-ala)) (middle of chain) => Three disacharide linked murein units (tetrapeptide crosslinked tetrapeptide (A2pm->D-ala), one uncrosslinked tetrapaptide) (middle of chain) | periplasm | - | WP_038634235.1 or WP_038641951.1 or WP_038642368.1 | -
Murein lytic transglycosylase (murein4px4p4p) (periplasm) | Three disacharide linked murein units (tetrapeptide crosslinked tetrapeptide (A2pm->D-ala), one uncrosslinked tetrapaptide) (middle of chain) => N-Acetyl-D-glucosamine(anhydrous)N-Acetylmuramyl-tetrapeptide + Two disacharide linked murein units, tetrapeptide corsslinked tetrapeptide (A2pm->D-ala) (middle of chain) | periplasm | - | WP_016153365.1 or WP_038633043.1 or WP_038633283.1 or WP_038633632.1 or WP_038637023.1 or WP_038637483.1 or WP_038642686.1 | -
Murein D,D-endopeptidase (murein4px4p) (periplasm) | H2O + Two disacharide linked murein units, tetrapeptide corsslinked tetrapeptide (A2pm->D-ala) (middle of chain) => Two linked disacharide tetrapeptide murein units (uncrosslinked, middle of chain) | periplasm | - | WP_038634235.1 or WP_038641951.1 or WP_038642368.1 | -
Murein lytic transglycosylase (murein4p4p) (periplasm) | Two linked disacharide tetrapeptide murein units (uncrosslinked, middle of chain) => 2 N-Acetyl-D-glucosamine(anhydrous)N-Acetylmuramyl-tetrapeptide | periplasm | - | WP_016153365.1 or WP_038633043.1 or WP_038633283.1 or WP_038633632.1 or WP_038637023.1 or WP_038637483.1 or WP_038642686.1 | -
Murein L,D-endopeptidase (murein5px3p) (periplasm) | H2O + Two disacharide linked murein units, pentapeptide corsslinked tripeptide (A2pm->A2pm) (middle of chain) => Two linked disacharide pentapeptide and tripeptide murein units (uncrosslinked, middle of chain) | periplasm | - | WP_038635322.1 or WP_038640084.1 or WP_038642574.1 or WP_050764953.1 | -
Murein lytic transglycosylase (murein3p3p) (periplasm) | Two linked disacharide tripeptide murein units (uncrosslinked, middle of chain) => 2 N-Acetyl-D-glucosamine(anhydrous)N-Acetylmuramyl-tripeptide | periplasm | - | WP_016153365.1 or WP_038633043.1 or WP_038633283.1 or WP_038633632.1 or WP_038637023.1 or WP_038637483.1 or WP_038642686.1 | -

Genes: oppB, WP_006684288.1, WP_008784950.1, WP_038640874.1, WP_038641097.1, WP_038641219.1, WP_038641102.1, WP_038639855.1, WP_038637254.1, WP_038633286.1, WP_038636515.1, WP_038642512.1, WP_038639824.1, WP_038638261.1, WP_038640600.1, WP_038640881.1, WP_038640391.1, WP_038640876.1, WP_038637682.1, WP_038634235.1, WP_038641951.1, WP_038642368.1, WP_038635322.1, WP_038640084.1, WP_038642574.1, WP_050764953.1, WP_016153365.1, WP_038633043.1, WP_038633283.1, WP_038633632.1, WP_038637023.1, WP_038637483.1, WP_038642686.1, WP_038636634.1